AGORA2 Helicobacter pylori Hp A 16: Pyruvate metabolism
Organism: Helicobacter pylori Hp A 16
9 reactions and 17 genes.
Reactions are grouped by the subsystem they have in other AGORA2 strains.

reaction | equation | compartment | EC | gene rule | PMID
ACCOACL: Acetyl-CoA:carbon-dioxide ligase (ADP-forming) | Acetyl-CoA + Carboxybiotin-carboxyl-carrier protein -> Holocarboxylase (biotin covalent bound to Lys residue of apoC) + Malonyl-CoA | cytoplasm | 6.4.1.2 | AYS11_RS03455 and AYS11_RS05625 | -
ACKr: acetate kinase | Acetate + ATP <-> Acetyl phosphate + ADP | cytoplasm | 2.7.2.1 | AYS11_RS05390 or WP_000404821.1 | -
PTAr: phosphotransacetylase | Acetyl-CoA + hydrogenphosphate <-> Acetyl phosphate + Coenzyme A | cytoplasm | 2.3.1.8 | WP_001191475.1 or AYS11_RS05395 | -
ACOAH: Acyl-CoA hydrolase | Acyl coenzyme A + Water <-> R total + Coenzyme A + 2 proton | cytoplasm | - | AYS11_RS05100 | -
ACTNR: (R)-Acetoin racemase | (R)-Acetoin <-> (S)-Acetoin | cytoplasm | - | AYS11_RS07265 or WP_000861415.1 | -
AHGDH: (S)-alpha-hydroxyglutarate dehydrogenase | Nicotinamide adenine dinucleotide + (S)-2-Hydroxyglutarate <-> 2-Oxoglutarate + proton + Nicotinamide adenine dinucleotide - reduced | cytoplasm | - | WP_000285086.1 | -
ALCD19: alcohol dehydrogenase (glycerol) | D-Glyceraldehyde + proton + Nicotinamide adenine dinucleotide - reduced <-> Glycerol + Nicotinamide adenine dinucleotide | cytoplasm | 1.1.1.1 | AYS11_RS02710 or AYS11_RS07335 | -
POR4: Pyruvate-flavodoxin oxidoreductase (EC 1.2.7.-) | Acetyl-CoA + Carbon dioxide + Reduced ferredoxin <-> Coenzyme A + Oxidized ferredoxin + proton + Pyruvate | cytoplasm | 1.2.7.1 | AYS11_RS05140 or AYS11_RS05155 or AYS11_RS05150 or AYS11_RS05145 | -
ACHBS: 2-aceto-2-hydroxybutanoate synthase | 2-Oxobutanoate + proton + Pyruvate -> (S)-2-Aceto-2-hydroxybutanoate + Carbon dioxide | cytoplasm | 2.2.1.6 | WP_001232627.1 | -